gapfilled_cpd00028_c0 (C-CoMP-STC/GEM-mit1002): Ubiquinone and other terpenoid-quinone biosynthesis
Organism: an organism or community that the file does not name
11 reactions and 12 genes.
The model file names no subsystems; reactions are grouped by the subsystem or pathway that their identifiers have in BiGG, VMH, KEGG or MetaCyc, so a group may be only a fragment of its pathway.

1. L-Tyrosine:2-oxoglutarate aminotransferase (rxn00527_c0), EC 2.6.1.1, 2.6.1.5, 2.6.1.57
   2-Oxoglutarate + L-Tyrosine ⇌ L-Glutamate + p-hydroxyphenylpyruvate  (cytosol)
   Genes: 2548 or 2073 or 2183

2. 4-Hydroxyphenylpyruvate:oxygen oxidoreductase (hydroxylating,decarboxylating) (rxn01827_c0), EC 1.13.11.27
   O2 + p-hydroxyphenylpyruvate → CO2 + Homogentisate  (cytosol)
   Genes: 1490

3. chorismate pyruvate-lyase (4-hydroxybenzoate-forming) (rxn00966_c0), EC 4.1.3.40
   Chorismate → Pyruvate + 4-Hydroxybenzoate  (cytosol)
   Genes: 64

4. solanesyl-diphosphate:4-hydroxybenzoate nonaprenyltransferase (rxn05034_c0), EC 2.5.1.39
   4-Hydroxybenzoate + Solanesyl diphosphate → PPi + H+ + Nonaprenyl-4-hydroxybenzoate  (cytosol)
   Genes: 65

5. all-trans-octaprenyl-diphosphate:4-hydroxybenzoate 3-octaprenyltransferase (rxn03893_c0), EC 2.5.1.-, 2.5.1.39
   4-Hydroxybenzoate + Farnesylfarnesylgeraniol → PPi + H+ + 3-Octaprenyl-4-hydroxybenzoate  (cytosol)
   Genes: 65

6. 3-octaprenyl-4-hydroxybenzoate carboxy-lyase (rxn03393_c0), EC 4.1.1.-
   H+ + 3-Octaprenyl-4-hydroxybenzoate → CO2 + 2-Octaprenylphenol  (cytosol)
   Genes: 3497

7. rxn03394 (rxn03394_c0), EC 1.14.13.-
   NADPH + O2 + H+ + 2-Octaprenylphenol → H2O + NADP + 2-Octaprenyl-6-hydroxyphenol  (cytosol)
   Genes: 2881

8. S-adenosyl-L-methionine:3-(all-trans-octaprenyl)benzene-1,2-diol 2-O-methyltransferase (rxn03395_c0), EC 2.1.1.222
   S-Adenosyl-L-methionine + 2-Octaprenyl-6-hydroxyphenol ⇌ S-Adenosyl-homocysteine + H+ + 2-Octaprenyl-6-methoxyphenol  (cytosol)
   Genes: 3656 or 2109 or 3656 or 2109

9. 3-demethylubiquinone-9 3-o-methyltransferase (rxn11946_c0), EC 2.1.1.64
   S-Adenosyl-L-methionine + 2-Octaprenyl-3-methyl-5-hydroxy-6-methoxy-1,4-benzoquinone ⇌ S-Adenosyl-homocysteine + H+ + Ubiquinone-8  (cytosol)
   Genes: 3656 or 2109 or 3656 or 2109

10. rxn03396 (rxn03396_c0), EC 1.14.13.-
   NADPH + O2 + 2-Octaprenyl-6-methoxyphenol → H2O + NADP + H+ + 2-Octaprenyl-6-methoxy-1,4-benzoquinone  (cytosol)
   Genes: 2882

11. 2-Octaprenyl-3-methyl-6-methoxy-1,4-benzoquinone ,NADPH2:oxygen oxidoreductase (rxn04139_c0), EC 1.14.13.-
   NADPH + O2 + H+ + 2-Octaprenyl-3-methyl-6-methoxy-1,4-benzoquinone → H2O + NADP + 2-Octaprenyl-3-methyl-5-hydroxy-6-methoxy-1,4-benzoquinone  (cytosol)
   Genes: 1428